# Cardiolipin Biosynthesis CL(18:2(9Z,12Z)/22:5(7Z,10Z,13Z,16Z,19Z)/22:5(4Z,7Z,10Z,13Z,16Z)/18:0) (SMP0029517, PW030394)

Organism: Homo sapiens
Category: Metabolic

## Reactions and transport
1. NADH + Dihydroxyacetone phosphate + Hydrogen Ion => NAD + Glycerol 3-phosphate; catalysed by Glycerol-3-phosphate dehydrogenase [NAD(+)], cytoplasmic (GPD1)
2. Linoleoyl-CoA + Glycerol 3-phosphate => Coenzyme A + LPA(18:2(9Z,12Z)/0:0); catalysed by Glycerol-3-phosphate acyltransferase 1, mitochondrial (GPAM)
3. Clupanodonoyl-CoA + LPA(18:2(9Z,12Z)/0:0) => Coenzyme A + PA(18:2(9Z,12Z)/22:5(7Z,10Z,13Z,16Z,19Z)); catalysed by 1-acyl-sn-glycerol-3-phosphate acyltransferase epsilon (AGPAT5)
4. PA(18:2(9Z,12Z)/22:5(7Z,10Z,13Z,16Z,19Z)) + Cytidine triphosphate => CDP-DG(18:2(9Z,12Z)/22:5(7Z,10Z,13Z,16Z,19Z)) + Pyrophosphate; catalysed by Phosphatidate cytidylyltransferase 2 (CDS2); EC 2.7.7.41
5. CDP-DG(18:2(9Z,12Z)/22:5(7Z,10Z,13Z,16Z,19Z)) + Glycerol 3-phosphate => Cytidine monophosphate + PGP(18:2(9Z,12Z)/22:5(7Z,10Z,13Z,16Z,19Z)); catalysed by CDP-diacylglycerol--glycerol-3-phosphate 3-phosphatidyltransferase, mitochondrial (PGS1); EC 2.7.8.5
6. Water + PGP(18:2(9Z,12Z)/22:5(7Z,10Z,13Z,16Z,19Z)) => PG(18:2(9Z,12Z)/22:5(7Z,10Z,13Z,16Z,19Z)) + Phosphate; catalysed by Phosphatidylglycerophosphatase and protein-tyrosine phosphatase 1 (PTPMT1)
7. CDP-DG(22:5(4Z,7Z,10Z,13Z,16Z)/18:0) + PG(18:2(9Z,12Z)/22:5(7Z,10Z,13Z,16Z,19Z)) => Cytidine monophosphate + CL(18:2(9Z,12Z)/22:5(7Z,10Z,13Z,16Z,19Z)/22:5(4Z,7Z,10Z,13Z,16Z)/18:0); catalysed by Cardiolipin synthase (CRLS1)

## Linked pathways
Glycolysis via Dihydroxyacetone phosphate

## Proteins
Phosphatidate cytidylyltransferase 2 (CDS2, O95674); Cardiolipin synthase (CRLS1, Q9UJA2); CDP-diacylglycerol--glycerol-3-phosphate 3-phosphatidyltransferase, mitochondrial (PGS1, Q32NB8); Glycerol-3-phosphate acyltransferase 1, mitochondrial (GPAM, Q9HCL2); Glycerol-3-phosphate dehydrogenase [NAD(+)], cytoplasmic (GPD1, P21695); Phosphatidylglycerophosphatase and protein-tyrosine phosphatase 1 (PTPMT1, Q8WUK0); 1-acyl-sn-glycerol-3-phosphate acyltransferase epsilon (AGPAT5, Q9NUQ2)

## Metabolites
CDP-DG(18:2(9Z,12Z)/22:5(7Z,10Z,13Z,16Z,19Z)); CDP-DG(22:5(4Z,7Z,10Z,13Z,16Z)/18:0); CL(18:2(9Z,12Z)/22:5(7Z,10Z,13Z,16Z,19Z)/22:5(4Z,7Z,10Z,13Z,16Z)/18:0); Clupanodonoyl-CoA; Coenzyme A; Cytidine monophosphate; Cytidine triphosphate; Dihydroxyacetone phosphate; Glycerol 3-phosphate; Hydrogen Ion; LPA(18:2(9Z,12Z)/0:0); Linoleoyl-CoA; NAD; NADH; PA(18:2(9Z,12Z)/22:5(7Z,10Z,13Z,16Z,19Z)); PG(18:2(9Z,12Z)/22:5(7Z,10Z,13Z,16Z,19Z)); PGP(18:2(9Z,12Z)/22:5(7Z,10Z,13Z,16Z,19Z)); Phosphate; Pyrophosphate; Water

## Description
Cardiolipin (CL) is an important component of the inner mitochondrial membrane where it constitutes about 20% of the total lipid composition. It is essential for the optimal function of numerous enzymes that are involved in mitochondrial energy metabolism. (Wikipedia) Cardiolipin biosynthesis occurs mainly in the mitochondria, but there also exists an alternative synthesis route for CDP-diacylglycerol that takes place in the endoplasmic reticulum. This second route may supplement this pathway. All membrane-localized enzymes are coloured dark green in the image. First, dihydroxyacetone phosphate (or glycerone phosphate) from glycolysis is used by the cytosolic enzyme glycerol-3-phosphate dehydrogenase [NAD(+)] to synthesize sn-glycerol 3-phosphate. Second, the mitochondrial outer membrane enzyme glycerol-3-phosphate acyltransferase esterifies an acyl-group to the sn-1 position of sn-glycerol 3-phosphate to form 1-acyl-sn-glycerol 3-phosphate (lysophosphatidic acid or LPA). Third, the enzyme 1-acyl-sn-glycerol-3-phosphate acyltransferase converts LPA into phosphatidic acid (PA or 1,2-diacyl-sn-glycerol 3-phosphate) by esterifying an acyl-group to the sn-2 position of the glycerol backbone. PA is then transferred to the inner mitochondrial membrane to continue cardiolipin synthesis. Fourth, magnesium-dependent phosphatidate cytidylyltransferase catalyzes the conversion of PA into CDP-diacylglycerol. Fifth, CDP-diacylglycerol--glycerol-3-phosphate 3-phosphatidyltransferase synthesizes phosphatidylglycerophosphate (PGP). Sixth, phosphatidylglycerophosphatase and protein-tyrosine phosphatase dephosphorylates PGP to form phosphatidylglycerol (PG). Last, cardiolipin synthase catalyzes the synthesis of cardiolipin by transferring a phosphatidyl group from a second CDP-diacylglycerol to PG. It requires a divalent metal cation cofactor.

## References
PMID 16678169, PMID 21173190, PMID 22409430, PMID 18238778, PMID 16460752, PMID 24549054, PMID 7772607, PMID 14702039, PMID 17974005